filtered-Reactions.tbl (DriesClose/Validation-PaRMMoSaHN): methylerythritol phosphate pathway I
Organism: an organism or community that the file does not name
3 reactions and 4 genes.

reaction | equation | compartment | EC | gene rule | PMID
rxn00830_c0: Isopentenyl-diphosphate delta3-delta2-isomerase | Isopentenyldiphosphate <-> DMAPP | cytosol | 5.3.3.2 | KDHFCO_02235 | -
rxn03909_c0: 1-Deoxy-D-xylulose-5-phosphate pyruvate-lyase (carboxylating) | H+ + Pyruvate + Glyceraldehyde3-phosphate -> CO2 + 1-deoxy-D-xylulose5-phosphate | cytosol | 2.2.1.7, 4.1.3.37 | KDHFCO_03955 or KDHFCO_05335 or KDHFCO_05340 | -
rxn13773_c0: Isopentenyl phosphate isomerase | Isopentenyl phosphate <-> DMAP | cytosol | 5.3.3.2 | KDHFCO_02235 | -

Genes: KDHFCO_02235, KDHFCO_03955, KDHFCO_05335, KDHFCO_05340